Klebsiella_pneumoniae_subsp._pneumoniae_HS11286_Metacyc (JunGeng/Microbiota-D3): C4 photosynthetic carbon assimilation cycle, NAD-ME type
Organism: Klebsiella pneumoniae subsp. pneumoniae HS11286
6 reactions and 7 genes.

1. carbonic anhydrase;carbonate dehydratase;beta-carbonic anhydrase, EC 4.2.1.1
   hydrogencarbonate + H+ <-> CO2 + H2O  (system)
   Genes: KPHS_29950 [YP_005227295.1]
   Evidence: PMID 2433278

2. alanine aminotransferase;alanine:2-oxoglutarate aminotransferase;alanine transaminase;glutamatemdashpyruvate aminotransferase;L-alanine:2-oxoglutarate aminotransferase, EC 2.6.1.2
   2-oxoglutarate + L-alanine <-> L-glutamate + pyruvate  (system)
   Genes: KPHS_37480 [YP_005228048.1] or KPHS_38050 [YP_005228105.1]

3. aspartate aminotransferase;aspartate transaminase, EC 2.6.1.1
   2-oxoglutarate + L-aspartate <-> L-glutamate + oxaloacetate  (system)
   Genes: KPHS_18360 [YP_005226136.1]

4. malate dehydrogenase;malate dehydrogenase (NAD-linked);malate dehydrogenase (NAD), EC 1.1.1.37
   (S)-malate + NAD+ <-> NADH + oxaloacetate + H+  (system)
   Genes: KPHS_47750 [YP_005229075.1]

5. malic enzyme (NAD);malate dehydrogenase;malate dehydrogenase, NAD-requiring;NAD+-dependent malate dehydrogenase, EC 1.1.1.38
   (S)-malate + NAD+ -> CO2 + NADH + pyruvate  (system)
   Genes: KPHS_28140 [YP_005227114.1]

6. phosphoenolpyruvate carboxylase, EC 4.1.1.31
   hydrogencarbonate + phosphoenolpyruvate -> oxaloacetate + phosphate  (system)
   Genes: KPHS_00980 [YP_005224398.1]